Reactions with no subsystem in Lactobacillus delbrueckii subsp. bulgaricus (part 1 of 2)
Subsystem of Lactobacillus delbrueckii subsp. bulgaricus (Tjmoutinho/Lactobacillus), a genome-scale metabolic model of Lactobacillus delbrueckii subsp. bulgaricus. It holds 259 reactions and 185 genes.

- H2O + N-Acyl-L-aspartate <=> L-Aspartate + Carboxylic acid in the cytosol. N-Acyl-L-aspartate amidohydrolase (EC 3.5.1.15), encoded by 1585_._15_._peg_._882.
- H2O + gly-asp-L <=> Glycine + L-Aspartate in the cytosol. aminopeptidase (EC 3.4.13.18), encoded by 1585_._15_._peg_._239 or 1585_._15_._peg_._488.
- H2O + Gly-Phe <=> Glycine + L-Phenylalanine in the cytosol. Gly-Phe aminopeptidase (EC 3.4.11.2), encoded by 1585_._15_._peg_._239 or 1585_._15_._peg_._488.
- H2O + L-alanylglycine <=> Glycine + L-Alanine in the cytosol. aminopeptidase (EC 3.4.13.18), encoded by 1585_._15_._peg_._239 or 1585_._15_._peg_._488.
- H2O + Gly-Tyr <=> Glycine + L-Tyrosine in the cytosol. Gly-Try aminopeptidase (EC 3.4.11.2), encoded by 1585_._15_._peg_._239 or 1585_._15_._peg_._488.
- H2O + Gly-Gln <=> Glycine + L-Glutamine in the cytosol. aminopeptidase (EC 3.4.13.18), encoded by 1585_._15_._peg_._239 or 1585_._15_._peg_._488.
- H2O + Gly-Cys <=> Glycine + L-Cysteine in the cytosol. Gly-Cys aminopeptidase (EC 3.4.11.2), encoded by 1585_._15_._peg_._239 or 1585_._15_._peg_._488.
- H2O + gly-glu-L <=> L-Glutamate + Glycine in the cytosol. methionyl aminopeptidase, encoded by 1585_._15_._peg_._239 or 1585_._15_._peg_._488.
- ATP + L-Glutamate + 10-Formyltetrahydrofolate => ADP + Phosphate + H+ + 10-Formyl-THF-L-glutamate in the cytosol. 10-Formyltetrahydrofolate:L-glutamate ligase (ADP-forming) (EC 6.3.2.12, 6.3.2.17), encoded by (1585_._15_._peg_._592 or 1585_._15_._peg_._71) and (1585_._15_._peg_._592 or 1585_._15_._peg_._71).
- H2O + ala-L-glu-L <=> L-Glutamate + L-Alanine in the cytosol. methionyl aminopeptidase, encoded by 1585_._15_._peg_._239 or 1585_._15_._peg_._488.
- ATP + L-Glutamate + H+ <=> ADP + L-Glutamyl 1-phosphate in the cytosol. ATP:L-glutamate 1-phosphotransferase (EC 2.7.2.13), encoded by 1585_._15_._peg_._163.
- 41.2914 ATP + 0.00793966 NAD + 0.00793966 NADP + 0.00793966 CoA + 0.00793966 FAD + 0.00793966 Pyridoxal phosphate + 0.00793966 S-Adenosyl-L-methionine + 0.261005 L-Glutamate + 0.00793966 Heme + 0.00793966 Mn2+ + 0.409331 Glycine + 0.00793966 Zn2+ + 0.267561 L-Alanine + 0.0424026 GTP + 0.323695 L-Lysine + 0.148326 L-Aspartate + 0.00793966 GSH + 0.00793966 Sulfate + 0.193398 L-Arginine + 0.0261242 CTP + 0.261005 L-Glutamine + 0.216753 L-Serine + 0.00793966 TPP + 0.00793966 Cu2+ + 0.113498 L-Methionine + 0.0282247 UTP + 0.00793966 Ca2+ + 0.0544956 L-Tryptophan + 0.176189 L-Phenylalanine + 41.257 H+ + 0.11104 L-Tyrosine + 0.056954 L-Cysteine + 0.00793966 Tetrahydrofolate + 0.00793966 Cl- + 0.34746 L-Leucine + 0.0134797 dATP + 0.00793966 Putrescine + 0.0819482 L-Histidine + 0.161028 L-Proline + 0.148326 L-Asparagine + 0.00793966 Co2+ + 0.307716 L-Valine + 0.186842 L-Threonine + 0.00793966 Calomide + 0.00793966 10-Formyltetrahydrofolate + 0.00793966 K+ + 0.00793966 Riboflavin + 0.0133937 dGTP + 0.00793966 Mg + 0.00793966 Spermidine + 0.270429 L-Isoleucine + 0.00793966 5-Methyltetrahydrofolate + 0.0133937 dCTP + 0.0134797 TTP + 0.00793966 Siroheme + 0.00180606 Bactoprenyl diphosphate + 0.00793966 Fe2+ + 0.00793966 fe3 + 0.00180606 tcam + 0.00793966 ACP + 0.00793966 2-Demethylmenaquinone 8 + 0.00793966 Menaquinone 8 + 0.00858713 phosphatidylethanolamine dioctadecanoyl + 0.00858713 Phosphatidylglycerol dioctadecanoyl + 0.00793966 Ubiquinone-8 + 0.00180606 Peptidoglycan polymer (n subunits) + 0.00180606 glycerol teichoic acid (n=45), linked, unsubstituted + 0.00180606 glycerol teichoic acid (n=45), linked, D-ala substituted + 0.00180606 glycerol teichoic acid (n=45), linked, glucose substituted + 0.00858713 Diisoheptadecanoylphosphatidylethanolamine + 0.00858713 Dianteisoheptadecanoylphosphatidylethanolamine + 0.00858713 Diisoheptadecanoylphosphatidylglycerol + 0.00858713 Dianteisoheptadecanoylphosphatidylglycerol + 0.00180606 Stearoyllipoteichoic acid (n=24), linked, unsubstituted + 0.00180606 Isoheptadecanoyllipoteichoic acid (n=24), linked, unsubstituted + 0.00180606 Anteisoheptadecanoyllipoteichoic acid (n=24), linked, unsubstituted + 0.00180606 Stearoyllipoteichoic acid (n=24), linked, glucose substituted + 0.00180606 Isoheptadecanoyllipoteichoic acid (n=24), linked, glucose substituted + 0.00180606 Anteisoheptadecanoyllipoteichoic acid (n=24), linked, glucose substituted + 0.00180606 Stearoyllipoteichoic acid (n=24), linked, N-acetyl-D-glucosamine + 0.00180606 Isoheptadecanoyllipoteichoic acid (n=24), linked, N-acetyl-D-glucosamine + 0.00180606 Anteisoheptadecanoyllipoteichoic acid (n=24), linked, N-acetyl-D-glucosamine + 0.00180606 Stearoyllipoteichoic acid (n=24), linked, D-alanine substituted + 0.00180606 Isoheptadecanoyllipoteichoic acid (n=24), linked, D-alanine substituted + 0.00180606 Anteisoheptadecanoyllipoteichoic acid (n=24), linked, D-alanine substituted + 0.00858713 Stearoylcardiolipin (B. subtilis) + 0.00858713 Isoheptadecanoylcardiolipin (B. subtilis) + 0.00858713 Anteisoheptadecanoylcardiolipin (B. subtilis) + Protein biosynthesis + DNA replication + RNA transcription => 45.354 H2O + 41.257 ADP + 41.2491 Phosphate + 0.184893 PPi + 0.00793966 Dimethylbenzimidazole + 0.00793966 Cobinamide + Biomass + 0.00793966 apo-ACP + 0.00722423 Peptidoglycan polymer (n-1 subunits) in the cytosol. GramPositiveBiomass auto biomass, no gene assigned.
- Undecaprenyl-diphospho-N-acetylmuramoyl--N-acetylglucosamine-L-ala-D-glu-meso-2-6-diaminopimeloyl-D-ala-D-ala + Peptidoglycan polymer (n-1 subunits) <=> Bactoprenyl diphosphate + Peptidoglycan polymer (n subunits) in the cytosol. Peptidoglycan subunit synthesis, encoded by 1585_._15_._peg_._1280 or 1585_._15_._peg_._1635.
- Prenol-45n teichoic acid-glucose substituted + Peptidoglycan polymer (n-1 subunits) => H+ + Undecaprenylphosphate + glycerol teichoic acid (n=45), linked, glucose substituted in the cytosol. Teichoic acid (glucose substituted) export (EC 3.6.3.40), no gene assigned.
- Prenol-45n teichoic acid + Peptidoglycan polymer (n-1 subunits) => H+ + Undecaprenylphosphate + glycerol teichoic acid (n=45), linked, unsubstituted in the cytosol. Teichoic acid (unsubstituted) export (EC 3.6.3.40), no gene assigned.
- Prenol-45n teichoic acid-alanine substituted + Peptidoglycan polymer (n-1 subunits) => H+ + Undecaprenylphosphate + glycerol teichoic acid (n=45), linked, D-ala substituted in the cytosol. Teichoic acid (D-alanine substituted) export (EC 3.6.3.40), no gene assigned.
- H2O + ala-L-Thr-L <=> L-Alanine + L-Threonine in the cytosol. methionyl aminopeptidase, encoded by 1585_._15_._peg_._239 or 1585_._15_._peg_._488.
- H2O + Ala-Gln <=> L-Alanine + L-Glutamine in the cytosol. aminopeptidase (EC 3.4.13.18), encoded by 1585_._15_._peg_._239 or 1585_._15_._peg_._488.
- H2O + ala-L-asp-L <=> L-Alanine + L-Aspartate in the cytosol. aminopeptidase (EC 3.4.13.18), encoded by 1585_._15_._peg_._239 or 1585_._15_._peg_._488.
- H2O + Ala-His <=> L-Alanine + L-Histidine in the cytosol. aminopeptidase (EC 3.4.13.18), encoded by 1585_._15_._peg_._239 or 1585_._15_._peg_._488.
- H2O + H+ + met-L-ala-L <=> L-Alanine + L-Methionine in the cytosol. methionyl aminopeptidase, encoded by 1585_._15_._peg_._239 or 1585_._15_._peg_._488.
- H2O + Gly-Met <=> Glycine + L-Methionine in the cytosol. aminopeptidase (EC 3.4.13.18), encoded by 1585_._15_._peg_._239 or 1585_._15_._peg_._488.
- H2O + Gly-Leu <=> Glycine + L-Leucine in the cytosol. Gly-Leu aminopeptidase (EC 3.4.11.2), encoded by 1585_._15_._peg_._239 or 1585_._15_._peg_._488.
- H2O + Glycodeoxycholate <=> Glycine + Deoxycholate in the cytosol. Glycodeoxycholate amidohydrolase (EC 3.5.1.24), encoded by 1585_._15_._peg_._604 or 1585_._15_._peg_._605 or 1585_._15_._peg_._752.
- H2O + gly-asn-L <=> Glycine + L-Asparagine in the cytosol. methionyl aminopeptidase, encoded by 1585_._15_._peg_._239 or 1585_._15_._peg_._488.
- H2O + Taurodeoxycholate <=> Taurine + Deoxycholate in the cytosol. Taurodeoxycholate amidohydrolase (EC 3.5.1.24), encoded by 1585_._15_._peg_._604 or 1585_._15_._peg_._605 or 1585_._15_._peg_._752.
- ATP + L-Tyrosine + L-Cysteine + 1-deoxy-D-xylulose5-phosphate => H2O + CO2 + PPi + AMP + L-Alanine + 2 H+ + 4-Methyl-5--2-phosphoethyl-thiazole + 4-Hydroxy-benzylalcohol in the cytosol. thiazole phosphate synthesis, encoded by 1585_._15_._peg_._45.
- Succinate + H+ + Cystathionine <=> L-Cysteine + O-Succinyl-L-homoserine in the cytosol. O-Succinyl-L-homoserine succinate-lyase (adding cysteine) (EC 2.5.1.48), encoded by 1585_._15_._peg_._492.
- H2O + O-Acylcarnitine <=> Carboxylic acid + H+ + Carnitine in the cytosol. O-Acylcarnitine acylhydrolase (EC 3.1.1.28), encoded by 1585_._15_._peg_._209.
- 24 CDPglycerol + Diglucosyl-1,2 diisohexadecanoylglycerol <=> 24 CMP + 24 H+ + Isohexadecanoyllipoteichoic acid (n=24), linked, unsubstituted in the cytosol. isohexadecanoyl-lipoteichoic acid synthesis (n=24), linked, unsubstituted (EC 2.7.8.12), encoded by 1585_._15_._peg_._764.
- 24 ATP + 24 D-Alanine + Isohexadecanoyllipoteichoic acid (n=24), linked, unsubstituted => 24 PPi + 24 AMP + 48 H+ + Isohexadecanoyllipoteichoic acid (n=24), linked, D-alanine substituted in the cytosol. isohexadecanoyl-lipoteichoic acid synthesis (n=24), unlinked, D-alanine substituted, encoded by 1585_._15_._peg_._1340.
- 24 UDP-glucose + Isohexadecanoyllipoteichoic acid (n=24), linked, unsubstituted <=> 24 UDP + Isohexadecanoyllipoteichoic acid (n=24), linked, glucose substituted in the cytosol. isohexadecanoyl-lipoteichoic acid synthesis (n=24), linked, glucose substituted (EC 2.4.1.52), encoded by 1585_._15_._peg_._761.
- CoA + Myristoyl-ACP <=> Myristoyl-CoA + ACP in the cytosol. [Acyl-carrier-protein] acetyltransferase, encoded by 1585_._15_._peg_._1156.
- CoA + H+ + Octodecanoyl-ACP <=> strcoa + ACP in the cytosol. stearyl-ACP:[acyl-carrier-protein] transferase (EC 2.3.1.3), encoded by 1585_._15_._peg_._1156.
- CoA + 2 H+ + 13-methyl-tetra-decanoyl-ACP <=> fa3coa + ACP in the cytosol. 13-methyl-tetra-decanoyl-ACP:[acyl-carrier-protein] transferase (EC 2.3.1.0), encoded by 1585_._15_._peg_._1156.
- 2-Methylbutyryl-CoA + ACP <=> CoA + H+ + 2-methylbutyryl-ACP in the cytosol. 2-methylbutanoyl-CoA:[acyl-carrier-protein] transferase (EC 2.3.1.0), encoded by 1585_._15_._peg_._1156.
- Malonyl-acyl-carrierprotein- + 2-methylbutyryl-ACP => CO2 + ACP + 4-methyl-3-oxo-hexanoyl-ACP in the cytosol. 4-methyl-3-oxo-hexanoyl-ACP:malonyl-[acyl-carrier-protein] C-acyltransferase (decarboxylating) (EC 2.3.1.0), encoded by 1585_._15_._peg_._1154 and 1585_._15_._peg_._1158.
- Isobutyryl-CoA + ACP <=> CoA + H+ + isobutyryl-ACP in the cytosol. 2-methylpropionyl-CoA:[acyl-carrier-protein] transferase (EC 2.3.1.0), encoded by 1585_._15_._peg_._1156.
- Malonyl-acyl-carrierprotein- + isobutyryl-ACP => CO2 + ACP + 4-methyl-3-oxo-pentanoyl-ACP in the cytosol. 2-methylpropionyl-ACP:malonyl-[acyl-carrier-protein] C-acyltransferase (decarboxylating) (EC 2.3.1.0), encoded by 1585_._15_._peg_._1154 and 1585_._15_._peg_._1158.
- CoA + 2 H+ + 14-methyl-hexa-decanoyl-ACP <=> fa12coa + ACP in the cytosol. 14-methyl-hexa-decanoyl-ACP:[acyl-carrier-protein] transferase (EC 2.3.1.0), encoded by 1585_._15_._peg_._1156.
- Glycerol-3-phosphate + fa12coa => CoA + 1-anteisoheptadecanoyl-sn-glycerol 3-phosphate in the cytosol. anteisoheptadecanoyl-glycerol-3-phosphate O-acyltransferase (EC 2.3.1.15), no gene assigned.
- fa12coa + 1-anteisoheptadecanoyl-sn-glycerol 3-phosphate => CoA + H+ + 1,2-dianteisoheptadecanoyl-sn-glycerol 3-phosphate in the cytosol. anteisoheptadecanoyl-1-acylglycerol-3-phosphate O-acyltransferase (EC 2.3.1.51), no gene assigned.
- CTP + 1,2-dianteisoheptadecanoyl-sn-glycerol 3-phosphate <=> PPi + H+ + CDP-1,2-dianteisoheptadecanoylglycerol in the cytosol. anteisoheptadecanoyl-phosphatidate cytidylyltransferase (EC 2.7.7.41), encoded by 1585_._15_._peg_._409.
- Glycerol-3-phosphate + CDP-1,2-dianteisoheptadecanoylglycerol <=> CMP + Dianteisoheptadecanoylphosphatidylglycerophosphate in the cytosol. anteisoheptadecanoyl-CDPdiacylglycerol:sn-glycerol-3-phosphate 3-phosphatidyltransferase (EC 2.7.8.5), encoded by 1585_._15_._peg_._199.
- H2O + Dianteisoheptadecanoylphosphatidylglycerophosphate => Phosphate + H+ + Dianteisoheptadecanoylphosphatidylglycerol in the cytosol. anteisoheptadecanoyl-Phosphatidylglycerophosphate phosphohydrolase (EC 3.1.3.27), no gene assigned.
- 2 Dianteisoheptadecanoylphosphatidylglycerol => Glycerol + Anteisoheptadecanoylcardiolipin (B. subtilis) in the cytosol. anteisoheptadecanoyl-cardiolipin synthase, no gene assigned.
- H2O + Glycerophosphoglycerol <=> H+ + Glycerol-3-phosphate + Glycerol in the cytosol. Glycerophosphodiester phosphodiesterase (Glycerophosphoglycerol) (EC 3.1.4.46), encoded by 1585_._15_._peg_._1715 or 1585_._15_._peg_._1718.
- Glycerol-3-phosphate + CDP-1,2-diisopentadecanoylglycerol <=> CMP + Diisopentadecanoylphosphatidylglycerophosphate in the cytosol. isopentadecanoyl-CDPdiacylglycerol:sn-glycerol-3-phosphate 3-phosphatidyltransferase (EC 2.7.8.5), encoded by 1585_._15_._peg_._199.
- Glycerol-3-phosphate + CDP-1,2-dianteisopentadecanoylglycerol <=> CMP + Dianteisopentadecanoylphosphatidylglycerophosphate in the cytosol. anteisopentadecanoyl-CDPdiacylglycerol:sn-glycerol-3-phosphate 3-phosphatidyltransferase (EC 2.7.8.5), encoded by 1585_._15_._peg_._199.
- Glycerol-3-phosphate + CDP-1,2-dihexadecanoylglycerol <=> CMP + Phosphatidylglycerophosphate dihexadecanoyl in the cytosol. Phosphatidylglycerol synthase (n-C16:0) (EC 2.7.8.5), encoded by 1585_._15_._peg_._199.
- Glycerol-3-phosphate + CDP-1,2-dioctadec-11-enoylglycerol <=> CMP + Phosphatidylglycerophosphate dioctadec-11-enoyl in the cytosol. Phosphatidylglycerol synthase (n-C18:1) (EC 2.7.8.5), encoded by 1585_._15_._peg_._199.
- Glycerol-3-phosphate + CDP-1,2-diisohexadecanoylglycerol <=> CMP + Diisohexadecanoylphosphatidylglycerophosphate in the cytosol. isohexadecanoyl-CDPdiacylglycerol:sn-glycerol-3-phosphate 3-phosphatidyltransferase (EC 2.7.8.5), encoded by 1585_._15_._peg_._199.
- Glycerol-3-phosphate + CDP-1,2-dioctadecanoylglycerol <=> CMP + Phosphatidylglycerophosphate dioctadecanoyl in the cytosol. Phosphatidylglycerol synthase (n-C18:0) (EC 2.7.8.5), encoded by 1585_._15_._peg_._199.
- Glycerol-3-phosphate + CDP-1,2-ditetradec-7-enoylglycerol <=> CMP + Phosphatidylglycerophosphate ditetradec-7-enoyl in the cytosol. Phosphatidylglycerol synthase (n-C14:1) (EC 2.7.8.5), encoded by 1585_._15_._peg_._199.
- Glycerol-3-phosphate + CDP-1,2-ditetradecanoylglycerol <=> CMP + Phosphatidylglycerophosphate ditetradecanoyl in the cytosol. Phosphatidylglycerol synthase (n-C14:0) (EC 2.7.8.5), encoded by 1585_._15_._peg_._199.
- Glycerol-3-phosphate + CDP-1,2-diisoheptadecanoylglycerol <=> CMP + Diisoheptadecanoylphosphatidylglycerophosphate in the cytosol. isoheptadecanoyl-CDPdiacylglycerol:sn-glycerol-3-phosphate 3-phosphatidyltransferase (EC 2.7.8.5), encoded by 1585_._15_._peg_._199.
- H2O + Diisoheptadecanoylphosphatidylglycerophosphate => Phosphate + H+ + Diisoheptadecanoylphosphatidylglycerol in the cytosol. isoheptadecanoyl-Phosphatidylglycerophosphate phosphohydrolase (EC 3.1.3.27), no gene assigned.
- 2 Diisoheptadecanoylphosphatidylglycerol => Glycerol + Isoheptadecanoylcardiolipin (B. subtilis) in the cytosol. isoheptadecanoyl-cardiolipin synthase, no gene assigned.
- Glycerol-3-phosphate + CDP-1,2-diisotetradecanoylglycerol <=> CMP + Diisotetradecanoylphosphatidylglycerophosphate in the cytosol. isotetradecanoyl-CDPdiacylglycerol:sn-glycerol-3-phosphate 3-phosphatidyltransferase (EC 2.7.8.5), encoded by 1585_._15_._peg_._199.
- Glycerol-3-phosphate + CDP-1,2-didodecanoylglycerol <=> CMP + Phosphatidylglycerophosphate didodecanoyl in the cytosol. Phosphatidylglycerol synthase (n-C12:0) (EC 2.7.8.5), encoded by 1585_._15_._peg_._199.
- Glycerol-3-phosphate + CDP-1,2-dihexadec-9-enoylglycerol <=> CMP + Phosphatidylglycerophosphate dihexadec-9-enoyl in the cytosol. Phosphatidylglycerol synthase (n-C16:1) (EC 2.7.8.5), encoded by 1585_._15_._peg_._199.
- 2 H+ + Glycerol-3-phosphate + ocdca => H2O + 2-octadecanoyl-sn-glycerol 3-phosphate in the cytosol. Lysophospholipase L2 (2-acylglycerophosphotidate, n-C18:0) (EC 3.1.1.5), no gene assigned.
- H+ + ocdca + 2-octadecanoyl-sn-glycerol 3-phosphate => H2O + 1,2-dioctadecanoyl-sn-glycerol 3-phosphate in the cytosol. Phospholipase A1 (phosphatidate, n-C18:0) (periplasm) (EC 3.1.1.32), no gene assigned.
- CTP + 1,2-dioctadecanoyl-sn-glycerol 3-phosphate <=> PPi + H+ + CDP-1,2-dioctadecanoylglycerol in the cytosol. CDP-diacylglycerol synthetase (n-C18:0) (EC 2.7.7.41), encoded by 1585_._15_._peg_._409.
- ADP + 1,2-dioctadecanoyl-sn-glycerol 3-phosphate => ATP + 1,2-Diacyl-sn-glycerol dioctadecanoyl in the cytosol. diacylglycerol kinase (n-C18:0) (EC 2.7.1.107), no gene assigned.
- UDP-glucose + 1,2-Diacyl-sn-glycerol dioctadecanoyl => UDP + Monoglucosyl-1,2 distearoylglycerol in the cytosol. stearoyl-UDP-glucosyltransferase (monoglucosyl), no gene assigned.
- UDP-glucose + Monoglucosyl-1,2 distearoylglycerol => UDP + Diglucosyl-1,2 distearoylglycerol in the cytosol. stearoyl-UDP-glucosyltransferase (diglucosyl), no gene assigned.
- 24 CDPglycerol + Diglucosyl-1,2 distearoylglycerol <=> 24 CMP + 24 H+ + Stearoyllipoteichoic acid (n=24), linked, unsubstituted in the cytosol. stearoyl-lipoteichoic acid synthesis (n=24), linked, unsubstituted (EC 2.7.8.12), encoded by 1585_._15_._peg_._764.
- 24 UDP-glucose + Stearoyllipoteichoic acid (n=24), linked, unsubstituted <=> 24 UDP + Stearoyllipoteichoic acid (n=24), linked, glucose substituted in the cytosol. stearoyl-lipoteichoic acid synthesis (n=24), linked, glucose substituted (EC 2.4.1.52), encoded by 1585_._15_._peg_._761.
- 24 ATP + 24 D-Alanine + Stearoyllipoteichoic acid (n=24), linked, unsubstituted => 24 PPi + 24 AMP + 48 H+ + Stearoyllipoteichoic acid (n=24), linked, D-alanine substituted in the cytosol. stearoyl-lipoteichoic acid synthesis (n=24), unlinked, D-alanine substituted, encoded by 1585_._15_._peg_._1340.
- 24 UDP-N-acetylglucosamine + Stearoyllipoteichoic acid (n=24), linked, unsubstituted => 24 UDP + Stearoyllipoteichoic acid (n=24), linked, N-acetyl-D-glucosamine in the cytosol. stearoyl-lipoteichoic acid synthesis (n=24), linked, N-acetylglucosamine substituted (EC 2.7.8.-), no gene assigned.
- Glycerol-3-phosphate + fa11coa => CoA + 1-isoheptadecanoyl-sn-glycerol 3-phosphate in the cytosol. isoheptadecanoyl-glycerol-3-phosphate O-acyltransferase (EC 2.3.1.15), no gene assigned.
- fa11coa + 1-isoheptadecanoyl-sn-glycerol 3-phosphate => CoA + H+ + 1,2-diisoheptadecanoyl-sn-glycerol 3-phosphate in the cytosol. isoheptadecanoyl-1-acylglycerol-3-phosphate O-acyltransferase (EC 2.3.1.51), no gene assigned.
- CTP + 1,2-diisoheptadecanoyl-sn-glycerol 3-phosphate <=> PPi + H+ + CDP-1,2-diisoheptadecanoylglycerol in the cytosol. isoheptadecanoyl-phosphatidate cytidylyltransferase (EC 2.7.7.41), encoded by 1585_._15_._peg_._409.
- L-Serine + CDP-1,2-diisoheptadecanoylglycerol => CMP + 2 H+ + Diisoheptadecanoylphosphatidylserine in the cytosol. isoheptadecanoyl-CDPdiacylglycerol-serine O-phosphatidyltransferase (EC 2.7.8.8), no gene assigned.
- 2 H+ + Diisoheptadecanoylphosphatidylserine => CO2 + Diisoheptadecanoylphosphatidylethanolamine in the cytosol. isoheptadecanoyl-phosphatidylserine decarboxylase (EC 4.1.1.65), no gene assigned.
- ADP + 1,2-diisoheptadecanoyl-sn-glycerol 3-phosphate => ATP + 1,2-Diisoheptadecanoyl-sn-glycerol in the cytosol. isoheptadecanoyl-Diacylglycerol kinase (EC 2.7.1.107), no gene assigned.
- UDP-glucose + 1,2-Diisoheptadecanoyl-sn-glycerol => UDP + Monoglucosyl-1,2 diisoheptadecanoylglycerol in the cytosol. isoheptadecanoyl-UDP-glucosyltransferase (monoglucosyl), no gene assigned.
- UDP-glucose + Monoglucosyl-1,2 diisoheptadecanoylglycerol => UDP + Diglucosyl-1,2 diisoheptadecanoylglycerol in the cytosol. isoheptadecanoyl-UDP-glucosyltransferase (diglucosyl), no gene assigned.
- 24 CDPglycerol + Diglucosyl-1,2 diisoheptadecanoylglycerol <=> 24 CMP + 24 H+ + Isoheptadecanoyllipoteichoic acid (n=24), linked, unsubstituted in the cytosol. isoheptadecanoyl-lipoteichoic acid synthesis (n=24), linked, unsubstituted (EC 2.7.8.12), encoded by 1585_._15_._peg_._764.
- 24 UDP-glucose + Isoheptadecanoyllipoteichoic acid (n=24), linked, unsubstituted <=> 24 UDP + Isoheptadecanoyllipoteichoic acid (n=24), linked, glucose substituted in the cytosol. isoheptadecanoyl-lipoteichoic acid synthesis (n=24), linked, glucose substituted (EC 2.4.1.52), encoded by 1585_._15_._peg_._761.
- 24 ATP + 24 D-Alanine + Isoheptadecanoyllipoteichoic acid (n=24), linked, unsubstituted => 24 PPi + 24 AMP + 48 H+ + Isoheptadecanoyllipoteichoic acid (n=24), linked, D-alanine substituted in the cytosol. isoheptadecanoyl-lipoteichoic acid synthesis (n=24), unlinked, D-alanine substituted, encoded by 1585_._15_._peg_._1340.
- 24 UDP-N-acetylglucosamine + Isoheptadecanoyllipoteichoic acid (n=24), linked, unsubstituted => 24 UDP + Isoheptadecanoyllipoteichoic acid (n=24), linked, N-acetyl-D-glucosamine in the cytosol. isoheptadecanoyl-lipoteichoic acid synthesis (n=24), linked, N-acetylglucosamine substituted (EC 2.7.8.-), no gene assigned.
- L-Serine + CDP-1,2-dianteisoheptadecanoylglycerol => CMP + 2 H+ + Dianteisoheptadecanoylphosphatidylserine in the cytosol. anteisoheptadecanoyl-CDPdiacylglycerol-serine O-phosphatidyltransferase (EC 2.7.8.8), no gene assigned.
- 2 H+ + Dianteisoheptadecanoylphosphatidylserine => CO2 + Dianteisoheptadecanoylphosphatidylethanolamine in the cytosol. anteisoheptadecanoyl-phosphatidylserine decarboxylase (EC 4.1.1.65), no gene assigned.
- ADP + 1,2-dianteisoheptadecanoyl-sn-glycerol 3-phosphate => ATP + 1,2-Dianteisoheptadecanoyl-sn-glycerol in the cytosol. anteisoheptadecanoyl-Diacylglycerol kinase (EC 2.7.1.107), no gene assigned.
- UDP-glucose + 1,2-Dianteisoheptadecanoyl-sn-glycerol => UDP + Monoglucosyl-1,2 dianteisoheptadecanoylglycerol in the cytosol. anteisoheptadecanoyl-UDP-glucosyltransferase (monoglucosyl), no gene assigned.
- UDP-glucose + Monoglucosyl-1,2 dianteisoheptadecanoylglycerol => UDP + Diglucosyl-1,2 dianteisoheptadecanoylglycerol in the cytosol. anteisoheptadecanoyl-UDP-glucosyltransferase (diglucosyl), no gene assigned.
- 24 CDPglycerol + Diglucosyl-1,2 dianteisoheptadecanoylglycerol <=> 24 CMP + 24 H+ + Anteisoheptadecanoyllipoteichoic acid (n=24), linked, unsubstituted in the cytosol. anteisoheptadecanoyl-lipoteichoic acid synthesis (n=24), linked, unsubstituted (EC 2.7.8.12), encoded by 1585_._15_._peg_._764.
- 24 UDP-glucose + Anteisoheptadecanoyllipoteichoic acid (n=24), linked, unsubstituted <=> 24 UDP + Anteisoheptadecanoyllipoteichoic acid (n=24), linked, glucose substituted in the cytosol. anteisoheptadecanoyl-lipoteichoic acid synthesis (n=24), linked, glucose substituted (EC 2.4.1.52), encoded by 1585_._15_._peg_._761.
- 24 ATP + 24 D-Alanine + Anteisoheptadecanoyllipoteichoic acid (n=24), linked, unsubstituted => 24 PPi + 24 AMP + 48 H+ + Anteisoheptadecanoyllipoteichoic acid (n=24), linked, D-alanine substituted in the cytosol. anteisoheptadecanoyl-lipoteichoic acid synthesis (n=24), unlinked, D-alanine substituted, encoded by 1585_._15_._peg_._1340.
- 24 UDP-N-acetylglucosamine + Anteisoheptadecanoyllipoteichoic acid (n=24), linked, unsubstituted => 24 UDP + Anteisoheptadecanoyllipoteichoic acid (n=24), linked, N-acetyl-D-glucosamine in the cytosol. anteisoheptadecanoyl-lipoteichoic acid synthesis (n=24), linked, N-acetylglucosamine substituted (EC 2.7.8.-), no gene assigned.
- CoA + 2 H+ + 12-methyl-tetra-decanoyl-ACP <=> fa4coa + ACP in the cytosol. 12-methyl-tetra-decanoyl-ACP:[acyl-carrier-protein] transferase (EC 2.3.1.0), encoded by 1585_._15_._peg_._1156.
- CoA + 2 H+ + 12-methyl-tridecanoyl-ACP <=> fa1coa + ACP in the cytosol. 12-methyl-tridecanoyl-ACP:[acyl-carrier-protein] transferase (EC 2.3.1.0), encoded by 1585_._15_._peg_._1156.
- CoA + 2 H+ + 15-methyl-hexa-decanoyl-ACP <=> fa11coa + ACP in the cytosol. 15-methyl-hexa-decanoyl-ACP:[acyl-carrier-protein] transferase (EC 2.3.1.0), encoded by 1585_._15_._peg_._1156.
- CoA + 2 H+ + 14-methyl-pentadecanoyl-ACP <=> fa6coa + ACP in the cytosol. 14-methyl-pentadecanoyl-ACP:[acyl-carrier-protein] transferase (EC 2.3.1.0), encoded by 1585_._15_._peg_._1156.
- Isovaleryl-CoA + ACP <=> CoA + H+ + isovaleryl-ACP in the cytosol. 3-methylbutanoyl-CoA:[acyl-carrier-protein] transferase (EC 2.3.1.0), encoded by 1585_._15_._peg_._1156.
- Malonyl-acyl-carrierprotein- + isovaleryl-ACP => CO2 + ACP + 5-methyl-3-oxo-hexanoyl-ACP in the cytosol. 3-methylbutanoyl-ACP:malonyl-[acyl-carrier-protein] C-acyltransferase (decarboxylating) (EC 2.3.1.0), encoded by 1585_._15_._peg_._1154 and 1585_._15_._peg_._1158.
- NADPH + H+ + 5-methyl-3-oxo-hexanoyl-ACP => NADP + 5-methyl-3-hydroxy-hexanoyl-ACP in the cytosol. 5-methyl-3-oxo-hexanoyl-ACP:NADP+ oxidoreductase (EC 1.1.1.0), no gene assigned.
- 5-methyl-3-hydroxy-hexanoyl-ACP => H2O + 5-methyl-trans-hex-2-enoyl-ACP in the cytosol. 5-methyl-3-hydroxy-hexanoyl-ACP hydro-lyase (EC 4.2.1.0), no gene assigned.
- NADH + H+ + 5-methyl-trans-hex-2-enoyl-ACP => NAD + 5-methyl-hexanoyl-ACP in the cytosol. 5-methyl-trans-hex-2-enoyl-ACP:NAD+ oxidoreductase (A-specific) (EC 1.3.1.0), encoded by 1585_._15_._peg_._1148.
- Malonyl-acyl-carrierprotein- + 5-methyl-hexanoyl-ACP => CO2 + ACP + 7-methyl-3-oxo-octanoyl-ACP in the cytosol. 5-methyl-hexanoyl-ACP:malonyl-[acyl-carrier-protein] C-acyltransferase (decarboxylating) (EC 2.3.1.0), encoded by 1585_._15_._peg_._1154 and 1585_._15_._peg_._1158.
- NADPH + H+ + 7-methyl-3-oxo-octanoyl-ACP => NADP + 7-methyl-3-hydroxy-octanoyl-ACP in the cytosol. 7-methyl-3-oxo-octanoyl-ACP:NADP+ oxidoreductase (EC 1.1.1.0), no gene assigned.
- 7-methyl-3-hydroxy-octanoyl-ACP => H2O + 7-methyl-trans-oct-2-enoyl-ACP in the cytosol. 7-methyl-3-hydroxy-octanoyl-ACP hydro-lyase (EC 4.2.1.0), no gene assigned.
- NADH + H+ + 7-methyl-trans-oct-2-enoyl-ACP => NAD + 7-methyl-octanoyl-ACP in the cytosol. 7-methyl-trans-oct-2-enoyl-ACP:NAD+ oxidoreductase (A-specific) (EC 1.3.1.0), encoded by 1585_._15_._peg_._1148.
- Malonyl-acyl-carrierprotein- + 7-methyl-octanoyl-ACP => CO2 + ACP + 9-methyl-3-oxo-decanoyl-ACP in the cytosol. 7-methyl-octanoyl-ACP:malonyl-[acyl-carrier-protein] C-acyltransferase (decarboxylating) (EC 2.3.1.0), encoded by 1585_._15_._peg_._1154 and 1585_._15_._peg_._1158.
- NADPH + H+ + 9-methyl-3-oxo-decanoyl-ACP => NADP + 9-methyl-3-hydroxy-decanoyl-ACP in the cytosol. 9-methyl-3-oxo-decanoyl-ACP:NADP+ oxidoreductase (EC 1.1.1.0), no gene assigned.
- 9-methyl-3-hydroxy-decanoyl-ACP => H2O + 9-methyl-trans-dec-2-enoyl-ACP in the cytosol. 9-methyl-3-hydroxy-decanoyl-ACP hydro-lyase (EC 4.2.1.0), no gene assigned.
- NADH + H+ + 9-methyl-trans-dec-2-enoyl-ACP => NAD + 9-methyl-decanoyl-ACP in the cytosol. 9-methyl-trans-dec-2-enoyl-ACP:NAD+ oxidoreductase (A-specific) (EC 1.3.1.0), encoded by 1585_._15_._peg_._1148.
- Malonyl-acyl-carrierprotein- + 9-methyl-decanoyl-ACP => CO2 + ACP + 11-methyl-3-oxo-dodecanoyl-ACP in the cytosol. 9-methyl-decanoyl-ACP:malonyl-[acyl-carrier-protein] C-acyltransferase (decarboxylating) (EC 2.3.1.0), encoded by 1585_._15_._peg_._1154 and 1585_._15_._peg_._1158.
- NADPH + H+ + 11-methyl-3-oxo-dodecanoyl-ACP => NADP + 11-methyl-3-hydroxy-dodecanoyl-ACP in the cytosol. 11-methyl-3-oxo-dodecanoyl-ACP:NADP+ oxidoreductase (EC 1.1.1.0), no gene assigned.
- 11-methyl-3-hydroxy-dodecanoyl-ACP => H2O + 11-methyl-trans-dodec-2-enoyl-ACP in the cytosol. 11-methyl-3-hydroxy-dodecanoyl-ACP hydro-lyase (EC 4.2.1.0), no gene assigned.
- NADH + H+ + 11-methyl-trans-dodec-2-enoyl-ACP => NAD + 11-methyl-dodecanoyl-ACP in the cytosol. 11-methyl-trans-dodec-2-enoyl-ACP:NAD+ oxidoreductase (A-specific) (EC 1.3.1.0), encoded by 1585_._15_._peg_._1148.
- Malonyl-acyl-carrierprotein- + 11-methyl-dodecanoyl-ACP => CO2 + ACP + 13-methyl-3-oxo-tetra-decanoyl-ACP in the cytosol. 11-methyl-dodecanoyl-ACP:malonyl-[acyl-carrier-protein] C-acyltransferase (decarboxylating) (EC 2.3.1.0), encoded by 1585_._15_._peg_._1154 and 1585_._15_._peg_._1158.
- NADPH + H+ + 13-methyl-3-oxo-tetra-decanoyl-ACP => NADP + 13-methyl-3-hydroxy-tetra-decanoyl-ACP in the cytosol. 13-methyl-3-oxo-tetra-decanoyl-ACP:NADP+ oxidoreductase (EC 1.1.1.0), no gene assigned.
- 13-methyl-3-hydroxy-tetra-decanoyl-ACP => H2O + 13-methyl-trans-tetra-dec-2-enoyl-ACP in the cytosol. 13-methyl-3-hydroxy-tetra-decanoyl-ACP hydro-lyase (EC 4.2.1.0), no gene assigned.
- NADH + H+ + 13-methyl-trans-tetra-dec-2-enoyl-ACP => NAD + 13-methyl-tetra-decanoyl-ACP in the cytosol. 13-methyl-trans-tetra-dec-2-enoyl-ACP:NAD+ oxidoreductase (A-specific) (EC 1.3.1.0), encoded by 1585_._15_._peg_._1148.
- Malonyl-acyl-carrierprotein- + 13-methyl-tetra-decanoyl-ACP => CO2 + ACP + 15-methyl-3-oxo-hexa-decanoyl-ACP in the cytosol. 13-methyl-tetra-decanoyl-ACP:malonyl-[acyl-carrier-protein] C-acyltransferase (decarboxylating) (EC 2.3.1.0), encoded by 1585_._15_._peg_._1154 and 1585_._15_._peg_._1158.
- NADPH + H+ + 15-methyl-3-oxo-hexa-decanoyl-ACP => NADP + 15-methyl-3-hydroxy-hexa-decanoyl-ACP in the cytosol. 15-methyl-3-oxo-hexa-decanoyl-ACP:NADP+ oxidoreductase (EC 1.1.1.0), no gene assigned.
- 15-methyl-3-hydroxy-hexa-decanoyl-ACP => H2O + 15-methyl-trans-hexa-dec-2-enoyl-ACP in the cytosol. 15-methyl-3-hydroxy-hexa-decanoyl-ACP hydro-lyase (EC 4.2.1.0), no gene assigned.
- NADH + H+ + 15-methyl-trans-hexa-dec-2-enoyl-ACP => NAD + 15-methyl-hexa-decanoyl-ACP in the cytosol. 15-methyl-trans-hexa-dec-2-enoyl-ACP:NAD+ oxidoreductase (A-specific) (EC 1.3.1.0), encoded by 1585_._15_._peg_._1148.
- NADPH + H+ + 4-methyl-3-oxo-hexanoyl-ACP => NADP + 4-methyl-3-hydroxy-hexanoyl-ACP in the cytosol. 4-methyl-3-oxo-hexanoyl-ACP:NADP+ oxidoreductase (EC 1.1.1.0), no gene assigned.
- 4-methyl-3-hydroxy-hexanoyl-ACP => H2O + 4-methyl-trans-hex-2-enoyl-ACP in the cytosol. 4-methyl-3-hydroxy-hexanoyl-ACP hydro-lyase (EC 4.2.1.0), no gene assigned.
- NADH + H+ + 4-methyl-trans-hex-2-enoyl-ACP => NAD + 4-methyl-hexanoyl-ACP in the cytosol. 4-methyl-trans-hex-2-enoyl-ACP:NAD+ oxidoreductase (A-specific) (EC 1.3.1.0), encoded by 1585_._15_._peg_._1148.
- Malonyl-acyl-carrierprotein- + 4-methyl-hexanoyl-ACP => CO2 + ACP + 6-methyl-3-oxo-octanoyl-ACP in the cytosol. 4-methyl-hexanoyl-ACP:malonyl-[acyl-carrier-protein] C-acyltransferase (decarboxylating) (EC 2.3.1.0), encoded by 1585_._15_._peg_._1154 and 1585_._15_._peg_._1158.
- NADPH + H+ + 6-methyl-3-oxo-octanoyl-ACP => NADP + 6-methyl-3-hydroxy-octanoyl-ACP in the cytosol. 6-methyl-3-oxo-octanoyl-ACP:NADP+ oxidoreductase (EC 1.1.1.0), no gene assigned.
- 6-methyl-3-hydroxy-octanoyl-ACP => H2O + 6-methyl-trans-oct-2-enoyl-ACP in the cytosol. 6-methyl-3-hydroxy-octanoyl-ACP hydro-lyase (EC 4.2.1.0), no gene assigned.